One subsystem of 449673.7 (emmamglass/ProbioticsAndWomensHealth), a genome-scale metabolic model of Bacteroides stercoris ATCC 43183: 18 reactions and 35 genes.
The model file names no subsystems; reactions are grouped by the subsystem or pathway that their identifiers have in BiGG, VMH, KEGG or MetaCyc, so a group may be only a fragment of its pathway.
Gene identifiers with a prefix, such as bun:Bun01g_21430, appear to be sequence matches in KEGG and can belong to other species.

1. 2-Oxosuccinamate amidohydrolase, EC 3.5.1.-, 3.5.1.3
   2-Oxosuccinamate + H2O <=> NH3 + Oxaloacetate  (cytosol)
   Genes: bun:Bun01g_21430 or pdc:CDIF630_00615

2. 2-oxoglutarate-glutamate aminotransferase, EC 2.6.1.1
   2-Oxoglutarate + L-Aspartate <=> L-Glutamate + Oxaloacetate  (cytosol)
   Genes: tta:Theth_1270 or bun:Bun01g_30160 or bfr:BF0595

3. Glutamate-Ammonia Ligase, EC 6.3.1.2
   ATP + NH3 + L-Glutamate => ADP + Phosphate + L-Glutamine + H+  (cytosol)
   Genes: bhl:Bache_2070 or bis:DXK01_013135 or bun:Bun01g_36490

4. GLUN, EC 3.5.1.2, 3.5.1.38, 6.3.5.4
   H2O + L-Glutamine => NH3 + L-Glutamate  (cytosol)
   Genes: mbas:ALGA_3631 or bun:Bun01g_30480 or bsa:Bacsa_3558 or bhl:Bache_0155 or bun:Bun01g_28840 or haxi:HAALTHF_04080n

5. Glucosamine--Fructose-6-Phosphate Aminotransferase (Isomerizing), EC 2.6.1.16
   L-Glutamine + D-fructose-6-phosphate <=> L-Glutamate + D-Glucosamine phosphate  (cytosol)
   Genes: bun:Bun01g_28870

6. GOGAT, EC 1.4.1.13
   NADP + 2 L-Glutamate <=> NADPH + 2-Oxoglutarate + L-Glutamine + H+  (cytosol)
   Genes: bun:Bun01g_28880 or bun:Bun01g_17370 or bun:Bun01g_28890

7. 2-Oxoglutaramate amidohydrolase, EC 3.5.1.-, 3.5.1.111, 3.5.1.3
   2-Oxoglutaramate + H2O <=> NH3 + 2-Oxoglutarate  (cytosol)
   Genes: bun:Bun01g_21430 or pdc:CDIF630_00615

8. Glutamate Dehydrogenase 2, EC 1.4.1.3, 1.4.1.4
   H2O + NADP + L-Glutamate <=> NADPH + NH3 + 2-Oxoglutarate + H+  (cytosol)
   Genes: bun:Bun01g_28880 or mbj:KQ51_01037 or bun:Bun01g_37100 or bun:Bun01g_17370 or bhf:C3V43_05480 or bun:Bun01g_28890

9. AS, EC 6.3.5.4
   H2O + ATP + L-Aspartate + L-Glutamine => PPi + AMP + L-Glutamate + 2 H+ + L-Asparagine  (cytosol)
   Genes: ccro:CMC5_017220 or bhl:Bache_2096

10. GLUDC, EC 4.1.1.15
   L-Glutamate + H+ => GABA + CO2  (cytosol)
   Genes: bun:Bun01g_30470

11. ASNN, EC 3.5.1.1, 3.5.1.38
   L-Asparagine + H2O => L-Aspartate + NH3  (cytosol)
   Genes: bhf:C3V43_07450 or bcel:BcellWH2_05243 or boa:Bovatus_02827

12. L-Aspartate:ammonia ligase (AMP-forming), EC 6.3.1.1, 6.3.5.4
   ATP + NH3 + L-Aspartate => PPi + AMP + 2 H+ + L-Asparagine  (cytosol)
   Genes: bis:DXK01_000075

13. ARGSS, EC 6.3.4.5
   Citrulline + ATP + L-Aspartate => L-Argininosuccinate + PPi + AMP + 2 H+  (cytosol)
   Genes: bun:Bun01g_03000 or bbg:BGIGA_320

14. 2-(Nomega-L-arginino)succinate arginine-lyase (fumarate-forming), EC 4.3.2.1
   L-Argininosuccinate <=> L-Arginine + Fumarate  (cytosol)
   Genes: bun:Bun01g_03080

15. L-Aspartate ammonia-lyase, EC 3.5.1.38, 4.3.1.1
   L-Aspartate <=> NH3 + Fumarate  (cytosol)
   Genes: btho:Btheta7330_00323

16. L-Aspartate 4-Carboxy-Lyase (L-Alanine-Forming), EC 4.1.1.12
   L-Aspartate + H+ => CO2 + L-Alanine  (cytosol)
   Genes: bun:Bun01g_20960

17. L-Alanine:NAD+ oxidoreductase (deaminating), EC 1.4.1.1
   H2O + NAD + L-Alanine <=> NADH + NH3 + Pyruvate + H+  (cytosol)
   Genes: bun:Bun01g_30450

18. L-ASPARTATE-OXIDASE-RXN, EC 1.4.3.16, 1.4.3.2
   H2O + O2 + L-Aspartate => NH3 + H2O2 + Oxaloacetate  (cytosol)
   Genes: bhl:Bache_0723

Subsystem: Alanine, aspartate and glutamate metabolism